# Cardiolipin Biosynthesis CL(i-13:0/18:2(9Z,11Z)/a-21:0/24:0) (SMP0407511)

Organism: Mus musculus
Category: Metabolite Pathway / Metabolic

## Description
Cardiolipin (CL) is an important component of the inner mitochondrial membrane where it constitutes about 20% of the total lipid composition. It is essential for the optimal function of numerous enzymes that are involved in mitochondrial energy metabolism (Wikipedia). Cardiolipin biosynthesis occurs mainly in the mitochondria, but there also exists an alternative synthesis route for CDP-diacylglycerol that takes place in the endoplasmic reticulum. This second route may supplement this pathway. All membrane-localized enzymes are coloured dark green in the image. First, dihydroxyacetone phosphate (or glycerone phosphate) from glycolysis is used by the cytosolic enzyme glycerol-3-phosphate dehydrogenase [NAD(+)] to synthesize sn-glycerol 3-phosphate. Second, the mitochondrial outer membrane enzyme glycerol-3-phosphate acyltransferase esterifies an acyl-group to the sn-1 position of sn-glycerol 3-phosphate to form 1-acyl-sn-glycerol 3-phosphate (lysophosphatidic acid or LPA). Third, the enzyme 1-acyl-sn-glycerol-3-phosphate acyltransferase converts LPA into phosphatidic acid (PA or 1,2-diacyl-sn-glycerol 3-phosphate) by esterifying an acyl-group to the sn-2 position of the glycerol backbone. PA is then transferred to the inner mitochondrial membrane to continue cardiolipin synthesis. Fourth, magnesium-dependent phosphatidate cytidylyltransferase catalyzes the conversion of PA into CDP-diacylglycerol. Fifth, CDP-diacylglycerol--glycerol-3-phosphate 3-phosphatidyltransferase synthesizes phosphatidylglycerophosphate (PGP). Sixth, phosphatidylglycerophosphatase and protein-tyrosine phosphatase dephosphorylates PGP to form phosphatidylglycerol (PG). Last, cardiolipin synthase catalyzes the synthesis of cardiolipin by transferring a phosphatidyl group from a second CDP-diacylglycerol to PG. It requires a divalent metal cation cofactor.

## References
PMID 3027100, PMID 3755721, PMID 3015943, PMID 1721057, PMID 16682971, PMID 16141072